Pathway: Metabolic pathways - Sorghum bicolor (sorghum) (part 1 of 13)
KEGG pathway sbi01100
Organism: Sorghum bicolor (sorghum) (Eukaryotes > Plants > Monocots > Grass family)
The steps and any description are KEGG's general ones. This genome's genes are matched to them by orthology.
Class: Pathway map

Fatty acid biosynthesis, elongation (module M00083, complete in this genome)
(1) Acetyl-[acyl-carrier protein] + Malonyl-[acyl-carrier protein] <=> Acetoacetyl-[acp]. Acetyl-[acyl-carrier protein] + Malonyl-[acyl-carrier protein] <=> Acetoacetyl-[acp] + CO2 + Acyl-carrier protein (R04355, EC 2.3.1.179). Catalysed by 3-oxoacyl-[acyl-carrier-protein] synthase II: 110429614, 8071636, 8072239, 8077306, 8079188.
(2) Acetoacetyl-[acp] <=> (3R)-3-Hydroxybutanoyl-[acyl-carrier protein]. (3R)-3-Hydroxybutanoyl-[acyl-carrier protein] + NADP+ <=> Acetoacetyl-[acp] + NADPH + H+ (R04533, EC 1.1.1.100). Catalysed by 3-oxoacyl-[acyl-carrier protein] reductase: 110429844, 8054561, 8056073, 8058659, 8059284, 8059285, 8059286, 8070046, 8081173, 8082737.
(3) (3R)-3-Hydroxybutanoyl-[acyl-carrier protein] <=> But-2-enoyl-[acyl-carrier protein]. (3R)-3-Hydroxybutanoyl-[acyl-carrier protein] <=> But-2-enoyl-[acyl-carrier protein] + H2O (R04428, EC 4.2.1.59). Catalysed by 3-hydroxyacyl-[acyl-carrier-protein] dehydratase: 8072168, 8077160.
(4) But-2-enoyl-[acyl-carrier protein] <=> Butyryl-[acp]. Butyryl-[acp] + NAD+ <=> But-2-enoyl-[acyl-carrier protein] + NADH + H+ (R04429, EC 1.3.1.9). Catalysed by enoyl-[acyl-carrier protein] reductase I: 110433149, 110437358. Alternatively: Butyryl-[acp] + NADP+ <=> But-2-enoyl-[acyl-carrier protein] + NADPH + H+ (R04430, EC 1.3.1.10, 1.3.1.-). Catalysed by enoyl-[acyl-carrier protein] reductase I: 110433149, 110437358; mitochondrial enoyl-[acyl-carrier protein] reductase / trans-2-enoyl-CoA reductase: 8086052.
(5) Butyryl-[acp] + Malonyl-[acyl-carrier protein] <=> 3-Oxohexanoyl-[acp]. Butyryl-[acp] + Malonyl-[acyl-carrier protein] <=> 3-Oxohexanoyl-[acp] + CO2 + Acyl-carrier protein (R04952, EC 2.3.1.179). Catalysed by 3-oxoacyl-[acyl-carrier-protein] synthase II: 110429614, 8071636, 8072239, 8077306, 8079188.
(6) 3-Oxohexanoyl-[acp] <=> (3R)-3-Hydroxyhexanoyl-[acyl-carrier protein]. (3R)-3-Hydroxyhexanoyl-[acyl-carrier protein] + NADP+ <=> 3-Oxohexanoyl-[acp] + NADPH + H+ (R04953, EC 1.1.1.100). Catalysed by 3-oxoacyl-[acyl-carrier protein] reductase: 110429844, 8054561, 8056073, 8058659, 8059284, 8059285, 8059286, 8070046, 8081173, 8082737.
(7) (3R)-3-Hydroxyhexanoyl-[acyl-carrier protein] <=> trans-Hex-2-enoyl-[acp]. (3R)-3-Hydroxyhexanoyl-[acyl-carrier protein] <=> trans-Hex-2-enoyl-[acp] + H2O (R04954, EC 4.2.1.59). Catalysed by 3-hydroxyacyl-[acyl-carrier-protein] dehydratase: 8072168, 8077160.
(8) trans-Hex-2-enoyl-[acp] <=> Hexanoyl-[acp]. Hexanoyl-[acp] + NAD+ <=> trans-Hex-2-enoyl-[acp] + NADH + H+ (R04955, EC 1.3.1.9). Catalysed by enoyl-[acyl-carrier protein] reductase I: 110433149, 110437358. Alternatively: Hexanoyl-[acp] + NADP+ <=> trans-Hex-2-enoyl-[acp] + NADPH + H+ (R04956, EC 1.3.1.10, 1.3.1.-). Catalysed by enoyl-[acyl-carrier protein] reductase I: 110433149, 110437358; mitochondrial enoyl-[acyl-carrier protein] reductase / trans-2-enoyl-CoA reductase: 8086052.
(9) Hexanoyl-[acp] + Malonyl-[acyl-carrier protein] <=> 3-Oxooctanoyl-[acp]. Hexanoyl-[acp] + Malonyl-[acyl-carrier protein] <=> 3-Oxooctanoyl-[acp] + CO2 + Acyl-carrier protein (R04957, EC 2.3.1.179). Catalysed by 3-oxoacyl-[acyl-carrier-protein] synthase II: 110429614, 8071636, 8072239, 8077306, 8079188.
(10) 3-Oxooctanoyl-[acp] <=> (3R)-3-Hydroxyoctanoyl-[acyl-carrier protein]. (3R)-3-Hydroxyoctanoyl-[acyl-carrier protein] + NADP+ <=> 3-Oxooctanoyl-[acp] + NADPH + H+ (R04536, EC 1.1.1.100). Catalysed by 3-oxoacyl-[acyl-carrier protein] reductase: 110429844, 8054561, 8056073, 8058659, 8059284, 8059285, 8059286, 8070046, 8081173, 8082737.
(11) (3R)-3-Hydroxyoctanoyl-[acyl-carrier protein] <=> trans-Oct-2-enoyl-[acp]. (3R)-3-Hydroxyoctanoyl-[acyl-carrier protein] <=> trans-Oct-2-enoyl-[acp] + H2O (R04537, EC 4.2.1.59). Catalysed by 3-hydroxyacyl-[acyl-carrier-protein] dehydratase: 8072168, 8077160.
(12) trans-Oct-2-enoyl-[acp] <=> Octanoyl-[acp]. Octanoyl-[acp] + NAD+ <=> trans-Oct-2-enoyl-[acp] + NADH + H+ (R04958, EC 1.3.1.9). Catalysed by enoyl-[acyl-carrier protein] reductase I: 110433149, 110437358. Alternatively: Octanoyl-[acp] + NADP+ <=> trans-Oct-2-enoyl-[acp] + NADPH + H+ (R04959, EC 1.3.1.10, 1.3.1.-). Catalysed by enoyl-[acyl-carrier protein] reductase I: 110433149, 110437358; mitochondrial enoyl-[acyl-carrier protein] reductase / trans-2-enoyl-CoA reductase: 8086052.
(13) Octanoyl-[acp] + Malonyl-[acyl-carrier protein] <=> 3-Oxodecanoyl-[acp]. Octanoyl-[acp] + Malonyl-[acyl-carrier protein] <=> 3-Oxodecanoyl-[acp] + CO2 + Acyl-carrier protein (R04960, EC 2.3.1.179). Catalysed by 3-oxoacyl-[acyl-carrier-protein] synthase II: 110429614, 8071636, 8072239, 8077306, 8079188.
(14) 3-Oxodecanoyl-[acp] <=> (3R)-3-Hydroxydecanoyl-[acyl-carrier protein]. (3R)-3-Hydroxydecanoyl-[acyl-carrier protein] + NADP+ <=> 3-Oxodecanoyl-[acp] + NADPH (R04534, EC 1.1.1.100). Catalysed by 3-oxoacyl-[acyl-carrier protein] reductase: 110429844, 8054561, 8056073, 8058659, 8059284, 8059285, 8059286, 8070046, 8081173, 8082737.
(15) (3R)-3-Hydroxydecanoyl-[acyl-carrier protein] <=> trans-Dec-2-enoyl-[acp]. (3R)-3-Hydroxydecanoyl-[acyl-carrier protein] <=> trans-Dec-2-enoyl-[acp] + H2O (R04535, EC 4.2.1.59). Catalysed by 3-hydroxyacyl-[acyl-carrier-protein] dehydratase: 8072168, 8077160.
(16) trans-Dec-2-enoyl-[acp] <=> Decanoyl-[acp]. Decanoyl-[acp] + NAD+ <=> trans-Dec-2-enoyl-[acp] + NADH + H+ (R04961, EC 1.3.1.9). Catalysed by enoyl-[acyl-carrier protein] reductase I: 110433149, 110437358. Alternatively: Decanoyl-[acp] + NADP+ <=> trans-Dec-2-enoyl-[acp] + NADPH + H+ (R04962, EC 1.3.1.10, 1.3.1.-). Catalysed by enoyl-[acyl-carrier protein] reductase I: 110433149, 110437358; mitochondrial enoyl-[acyl-carrier protein] reductase / trans-2-enoyl-CoA reductase: 8086052.
(17) Decanoyl-[acp] + Malonyl-[acyl-carrier protein] <=> 3-Oxododecanoyl-[acp]. Decanoyl-[acp] + Malonyl-[acyl-carrier protein] <=> 3-Oxododecanoyl-[acp] + CO2 + Acyl-carrier protein (R04963, EC 2.3.1.179). Catalysed by 3-oxoacyl-[acyl-carrier-protein] synthase II: 110429614, 8071636, 8072239, 8077306, 8079188.
(18) 3-Oxododecanoyl-[acp] <=> (3R)-3-Hydroxydodecanoyl-[acyl-carrier protein]. (3R)-3-Hydroxydodecanoyl-[acyl-carrier protein] + NADP+ <=> 3-Oxododecanoyl-[acp] + NADPH + H+ (R04964, EC 1.1.1.100). Catalysed by 3-oxoacyl-[acyl-carrier protein] reductase: 110429844, 8054561, 8056073, 8058659, 8059284, 8059285, 8059286, 8070046, 8081173, 8082737.
(19) (3R)-3-Hydroxydodecanoyl-[acyl-carrier protein] <=> trans-Dodec-2-enoyl-[acp]. (3R)-3-Hydroxydodecanoyl-[acyl-carrier protein] <=> trans-Dodec-2-enoyl-[acp] + H2O (R04965, EC 4.2.1.59). Catalysed by 3-hydroxyacyl-[acyl-carrier-protein] dehydratase: 8072168, 8077160.
(20) trans-Dodec-2-enoyl-[acp] <=> Dodecanoyl-[acyl-carrier protein]. Dodecanoyl-[acyl-carrier protein] + NAD+ <=> trans-Dodec-2-enoyl-[acp] + NADH + H+ (R04724, EC 1.3.1.9). Catalysed by enoyl-[acyl-carrier protein] reductase I: 110433149, 110437358. Alternatively: Dodecanoyl-[acyl-carrier protein] + NADP+ <=> trans-Dodec-2-enoyl-[acp] + NADPH + H+ (R04725, EC 1.3.1.10, 1.3.1.-). Catalysed by enoyl-[acyl-carrier protein] reductase I: 110433149, 110437358; mitochondrial enoyl-[acyl-carrier protein] reductase / trans-2-enoyl-CoA reductase: 8086052.
(21) Dodecanoyl-[acyl-carrier protein] + Malonyl-[acyl-carrier protein] <=> 3-Oxotetradecanoyl-[acp]. Dodecanoyl-[acyl-carrier protein] + Malonyl-[acyl-carrier protein] <=> 3-Oxotetradecanoyl-[acp] + CO2 + Acyl-carrier protein (R04726, EC 2.3.1.179). Catalysed by 3-oxoacyl-[acyl-carrier-protein] synthase II: 110429614, 8071636, 8072239, 8077306, 8079188.
(22) 3-Oxotetradecanoyl-[acp] <=> (3R)-3-Hydroxytetradecanoyl-[acyl-carrier protein]. (3R)-3-Hydroxytetradecanoyl-[acyl-carrier protein] + NADP+ <=> 3-Oxotetradecanoyl-[acp] + NADPH + H+ (R04566, EC 1.1.1.100). Catalysed by 3-oxoacyl-[acyl-carrier protein] reductase: 110429844, 8054561, 8056073, 8058659, 8059284, 8059285, 8059286, 8070046, 8081173, 8082737.
(23) (3R)-3-Hydroxytetradecanoyl-[acyl-carrier protein] <=> trans-Tetradec-2-enoyl-[acp]. (3R)-3-Hydroxytetradecanoyl-[acyl-carrier protein] <=> trans-Tetradec-2-enoyl-[acp] + H2O (R04568, EC 4.2.1.59). Catalysed by 3-hydroxyacyl-[acyl-carrier-protein] dehydratase: 8072168, 8077160.
(24) trans-Tetradec-2-enoyl-[acp] <=> Tetradecanoyl-[acp]. Tetradecanoyl-[acp] + NAD+ <=> trans-Tetradec-2-enoyl-[acp] + NADH + H+ (R04966, EC 1.3.1.9). Catalysed by enoyl-[acyl-carrier protein] reductase I: 110433149, 110437358. Alternatively: Tetradecanoyl-[acp] + NADP+ <=> trans-Tetradec-2-enoyl-[acp] + NADPH + H+ (R04967, EC 1.3.1.10, 1.3.1.-). Catalysed by enoyl-[acyl-carrier protein] reductase I: 110433149, 110437358; mitochondrial enoyl-[acyl-carrier protein] reductase / trans-2-enoyl-CoA reductase: 8086052.
(25) Tetradecanoyl-[acp] + Malonyl-[acyl-carrier protein] <=> 3-Oxohexadecanoyl-[acp]. Tetradecanoyl-[acp] + Malonyl-[acyl-carrier protein] <=> 3-Oxohexadecanoyl-[acp] + CO2 + Acyl-carrier protein (R04968, EC 2.3.1.179). Catalysed by 3-oxoacyl-[acyl-carrier-protein] synthase II: 110429614, 8071636, 8072239, 8077306, 8079188.
(26) 3-Oxohexadecanoyl-[acp] <=> (3R)-3-Hydroxypalmitoyl-[acyl-carrier protein]. (3R)-3-Hydroxypalmitoyl-[acyl-carrier protein] + NADP+ <=> 3-Oxohexadecanoyl-[acp] + NADPH + H+ (R04543, EC 1.1.1.100). Catalysed by 3-oxoacyl-[acyl-carrier protein] reductase: 110429844, 8054561, 8056073, 8058659, 8059284, 8059285, 8059286, 8070046, 8081173, 8082737.
(27) (3R)-3-Hydroxypalmitoyl-[acyl-carrier protein] <=> trans-Hexadec-2-enoyl-[acp]. (3R)-3-Hydroxypalmitoyl-[acyl-carrier protein] <=> trans-Hexadec-2-enoyl-[acp] + H2O (R04544, EC 4.2.1.59). Catalysed by 3-hydroxyacyl-[acyl-carrier-protein] dehydratase: 8072168, 8077160.
(28) trans-Hexadec-2-enoyl-[acp] <=> Hexadecanoyl-[acp]. Hexadecanoyl-[acp] + NAD+ <=> trans-Hexadec-2-enoyl-[acp] + NADH + H+ (R04969, EC 1.3.1.9). Catalysed by enoyl-[acyl-carrier protein] reductase I: 110433149, 110437358. Alternatively: Hexadecanoyl-[acp] + NADP+ <=> trans-Hexadec-2-enoyl-[acp] + NADPH + H+ (R04970, EC 1.3.1.10, 1.3.1.-). Catalysed by enoyl-[acyl-carrier protein] reductase I: 110433149, 110437358; mitochondrial enoyl-[acyl-carrier protein] reductase / trans-2-enoyl-CoA reductase: 8086052.

beta-Oxidation (module M00087, complete in this genome)
(1) Palmitoyl-CoA <=> trans-Hexadec-2-enoyl-CoA. Palmitoyl-CoA + FAD <=> trans-Hexadec-2-enoyl-CoA + FADH2 (R01279, EC 1.3.3.6, 1.3.8.7). Catalysed by acyl-CoA oxidase: 110430258, 110430730, 110435557, 8060086, 8065986, 8071215, 8071364, 8075120; acyl-CoA dehydrogenase: 8074440.
(2) trans-Hexadec-2-enoyl-CoA <=> (S)-3-Hydroxyhexadecanoyl-CoA. (S)-3-Hydroxyhexadecanoyl-CoA <=> trans-Hexadec-2-enoyl-CoA + H2O (R04738, EC 4.2.1.17). Catalysed by enoyl-CoA hydratase: 8081070; enoyl-CoA hydratase/3-hydroxyacyl-CoA dehydrogenase: 110433383, 8059103, 8061917.
(3) (S)-3-Hydroxyhexadecanoyl-CoA <=> 3-Oxopalmitoyl-CoA. (S)-3-Hydroxyhexadecanoyl-CoA + NAD+ <=> 3-Oxopalmitoyl-CoA + NADH + H+ (R04737, EC 1.1.1.211, 1.1.1.35). Catalysed by enoyl-CoA hydratase/3-hydroxyacyl-CoA dehydrogenase: 110433383, 8059103, 8061917.
(4) 3-Oxopalmitoyl-CoA <=> Tetradecanoyl-CoA + Acetyl-CoA. Tetradecanoyl-CoA + Acetyl-CoA <=> CoA + 3-Oxopalmitoyl-CoA (R03991, EC 2.3.1.16). Catalysed by acetyl-CoA acyltransferase 1: 110434686, 8059276.
(5) Tetradecanoyl-CoA <=> trans-Tetradec-2-enoyl-CoA. Tetradecanoyl-CoA + FAD <=> trans-Tetradec-2-enoyl-CoA + FADH2 (R03990, EC 1.3.3.6, 1.3.8.7). Catalysed by acyl-CoA oxidase: 110430258, 110430730, 110435557, 8060086, 8065986, 8071215, 8071364, 8075120; acyl-CoA dehydrogenase: 8074440.
(6) trans-Tetradec-2-enoyl-CoA <=> (S)-3-Hydroxytetradecanoyl-CoA. (S)-3-Hydroxytetradecanoyl-CoA <=> trans-Tetradec-2-enoyl-CoA + H2O (R04740, EC 4.2.1.17). Catalysed by enoyl-CoA hydratase: 8081070; enoyl-CoA hydratase/3-hydroxyacyl-CoA dehydrogenase: 110433383, 8059103, 8061917.
(7) (S)-3-Hydroxytetradecanoyl-CoA <=> 3-Oxotetradecanoyl-CoA. (S)-3-Hydroxytetradecanoyl-CoA + NAD+ <=> 3-Oxotetradecanoyl-CoA + NADH (R04739, EC 1.1.1.211, 1.1.1.35). Catalysed by enoyl-CoA hydratase/3-hydroxyacyl-CoA dehydrogenase: 110433383, 8059103, 8061917.
(8) 3-Oxotetradecanoyl-CoA <=> Lauroyl-CoA + Acetyl-CoA. Lauroyl-CoA + Acetyl-CoA <=> CoA + 3-Oxotetradecanoyl-CoA (R03858, EC 2.3.1.16). Catalysed by acetyl-CoA acyltransferase 1: 110434686, 8059276.
(9) Lauroyl-CoA <=> 2-trans-Dodecenoyl-CoA. Lauroyl-CoA + FAD <=> 2-trans-Dodecenoyl-CoA + FADH2 (R03857, EC 1.3.3.6, 1.3.8.7). Catalysed by acyl-CoA oxidase: 110430258, 110430730, 110435557, 8060086, 8065986, 8071215, 8071364, 8075120; acyl-CoA dehydrogenase: 8074440.
(10) 2-trans-Dodecenoyl-CoA <=> (S)-3-Hydroxydodecanoyl-CoA. (S)-3-Hydroxydodecanoyl-CoA <=> 2-trans-Dodecenoyl-CoA + H2O (R04170, EC 4.2.1.17). Catalysed by enoyl-CoA hydratase: 8081070; enoyl-CoA hydratase/3-hydroxyacyl-CoA dehydrogenase: 110433383, 8059103, 8061917.
(11) (S)-3-Hydroxydodecanoyl-CoA <=> 3-Oxododecanoyl-CoA. (S)-3-Hydroxydodecanoyl-CoA + NAD+ <=> 3-Oxododecanoyl-CoA + NADH + H+ (R04741, EC 1.1.1.211, 1.1.1.35). Catalysed by enoyl-CoA hydratase/3-hydroxyacyl-CoA dehydrogenase: 110433383, 8059103, 8061917.
(12) 3-Oxododecanoyl-CoA <=> Decanoyl-CoA + Acetyl-CoA. Decanoyl-CoA + Acetyl-CoA <=> CoA + 3-Oxododecanoyl-CoA (R04742, EC 2.3.1.16). Catalysed by acetyl-CoA acyltransferase 1: 110434686, 8059276.
(13) Decanoyl-CoA <=> trans-Dec-2-enoyl-CoA. Decanoyl-CoA + FAD <=> trans-Dec-2-enoyl-CoA + FADH2 (R04754, EC 1.3.3.6, 1.3.8.7). Catalysed by acyl-CoA oxidase: 110430258, 110430730, 110435557, 8060086, 8065986, 8071215, 8071364, 8075120; acyl-CoA dehydrogenase: 8074440.
(14) trans-Dec-2-enoyl-CoA <=> (S)-Hydroxydecanoyl-CoA. (S)-Hydroxydecanoyl-CoA <=> trans-Dec-2-enoyl-CoA + H2O (R04744, EC 4.2.1.17). Catalysed by enoyl-CoA hydratase: 8081070; enoyl-CoA hydratase/3-hydroxyacyl-CoA dehydrogenase: 110433383, 8059103, 8061917.
(15) (S)-Hydroxydecanoyl-CoA <=> 3-Oxodecanoyl-CoA. (S)-Hydroxydecanoyl-CoA + NAD+ <=> 3-Oxodecanoyl-CoA + NADH + H+ (R04743, EC 1.1.1.211, 1.1.1.35). Catalysed by enoyl-CoA hydratase/3-hydroxyacyl-CoA dehydrogenase: 110433383, 8059103, 8061917.
(16) 3-Oxodecanoyl-CoA <=> Octanoyl-CoA + Acetyl-CoA. Octanoyl-CoA + Acetyl-CoA <=> CoA + 3-Oxodecanoyl-CoA (R03778, EC 2.3.1.16). Catalysed by acetyl-CoA acyltransferase 1: 110434686, 8059276.
(17) Octanoyl-CoA <=> trans-Oct-2-enoyl-CoA. Octanoyl-CoA + FAD <=> trans-Oct-2-enoyl-CoA + FADH2 (R03777, EC 1.3.3.6, 1.3.8.7). Catalysed by acyl-CoA oxidase: 110430258, 110430730, 110435557, 8060086, 8065986, 8071215, 8071364, 8075120; acyl-CoA dehydrogenase: 8074440.
(18) trans-Oct-2-enoyl-CoA <=> (S)-3-Hydroxyoctanoyl-CoA. (S)-3-Hydroxyoctanoyl-CoA <=> trans-Oct-2-enoyl-CoA + H2O (R04746, EC 4.2.1.17). Catalysed by enoyl-CoA hydratase: 8081070; enoyl-CoA hydratase/3-hydroxyacyl-CoA dehydrogenase: 110433383, 8059103, 8061917.
(19) (S)-3-Hydroxyoctanoyl-CoA <=> 3-Oxooctanoyl-CoA. (S)-3-Hydroxyoctanoyl-CoA + NAD+ <=> 3-Oxooctanoyl-CoA + NADH + H+ (R04745, EC 1.1.1.211, 1.1.1.35). Catalysed by enoyl-CoA hydratase/3-hydroxyacyl-CoA dehydrogenase: 110433383, 8059103, 8061917.
(20) 3-Oxooctanoyl-CoA <=> Hexanoyl-CoA + Acetyl-CoA. Hexanoyl-CoA + Acetyl-CoA <=> CoA + 3-Oxooctanoyl-CoA (R04747, EC 2.3.1.16). Catalysed by acetyl-CoA acyltransferase 1: 110434686, 8059276.
(21) Hexanoyl-CoA <=> trans-Hex-2-enoyl-CoA. Hexanoyl-CoA + FAD <=> trans-Hex-2-enoyl-CoA + FADH2 (R04751, EC 1.3.3.6, 1.3.8.7). Catalysed by acyl-CoA oxidase: 110430258, 110430730, 110435557, 8060086, 8065986, 8071215, 8071364, 8075120; acyl-CoA dehydrogenase: 8074440.
(22) trans-Hex-2-enoyl-CoA <=> (S)-Hydroxyhexanoyl-CoA. (S)-Hydroxyhexanoyl-CoA <=> trans-Hex-2-enoyl-CoA + H2O (R04749, EC 4.2.1.17). Catalysed by enoyl-CoA hydratase: 8081070; enoyl-CoA hydratase/3-hydroxyacyl-CoA dehydrogenase: 110433383, 8059103, 8061917.
(23) (S)-Hydroxyhexanoyl-CoA <=> 3-Oxohexanoyl-CoA. (S)-Hydroxyhexanoyl-CoA + NAD+ <=> 3-Oxohexanoyl-CoA + NADH + H+ (R04748, EC 1.1.1.211, 1.1.1.35). Catalysed by enoyl-CoA hydratase/3-hydroxyacyl-CoA dehydrogenase: 110433383, 8059103, 8061917.
(24) 3-Oxohexanoyl-CoA <=> Butanoyl-CoA + Acetyl-CoA. Acetyl-CoA + Butanoyl-CoA <=> CoA + 3-Oxohexanoyl-CoA (R01177, EC 2.3.1.16, 2.3.1.9). Catalysed by acetyl-CoA C-acetyltransferase: 110431943, 110437679, 8079086; acetyl-CoA acyltransferase 1: 110434686, 8059276.
(25) Butanoyl-CoA <=> Crotonoyl-CoA. Butanoyl-CoA + FAD <=> FADH2 + Crotonoyl-CoA (R01175, EC 1.3.3.6, 1.3.8.7). Catalysed by acyl-CoA oxidase: 110430258, 110430730, 110435557, 8060086, 8065986, 8071215, 8071364, 8075120; acyl-CoA dehydrogenase: 8074440.
(26) Crotonoyl-CoA <=> (S)-3-Hydroxybutanoyl-CoA. (S)-3-Hydroxybutanoyl-CoA <=> Crotonoyl-CoA + H2O (R03026, EC 4.2.1.17). Catalysed by enoyl-CoA hydratase: 8081070; enoyl-CoA hydratase/3-hydroxyacyl-CoA dehydrogenase: 110433383, 8059103, 8061917.
(27) (S)-3-Hydroxybutanoyl-CoA <=> Acetoacetyl-CoA. (S)-3-Hydroxybutanoyl-CoA + NAD+ <=> Acetoacetyl-CoA + NADH + H+ (R01975, EC 1.1.1.35). Catalysed by enoyl-CoA hydratase/3-hydroxyacyl-CoA dehydrogenase: 110433383, 8059103, 8061917.
(28) Acetoacetyl-CoA <=> Acetyl-CoA. 2 Acetyl-CoA <=> CoA + Acetoacetyl-CoA (R00238, EC 2.3.1.16, 2.3.1.9). Catalysed by acetyl-CoA C-acetyltransferase: 110431943, 110437679, 8079086; acetyl-CoA acyltransferase 1: 110434686, 8059276.

Phytosterol biosynthesis, squalene 2,3-epoxide => campesterol/sitosterol (module M00917, complete in this genome)
(1) (S)-2,3-Epoxysqualene <=> Cycloartenol (R03200, EC 5.4.99.8). Catalysed by cycloartenol synthase: 8062823, 8071830.
(2) Cycloartenol <=> 24-Methylidenecycloartanol. Cycloartenol + S-Adenosyl-L-methionine <=> 24-Methylidenecycloartanol + S-Adenosyl-L-homocysteine (R07481, EC 2.1.1.41). Catalysed by sterol 24-C-methyltransferase: 8057107, 8064726, 8078421, 8081208.
(3) 24-Methylidenecycloartanol <=> 3beta-Hydroxy-4beta,14alpha-dimethyl-9beta,19-cyclo-5alpha-ergost-24(24(1))-en-4alpha-carboxylate. 24-Methylidenecycloartanol + 6 Ferrocytochrome b5 + 3 Oxygen + 6 H+ <=> 3beta-Hydroxy-4beta,14alpha-dimethyl-9beta,19-cyclo-5alpha-ergost-24(24(1))-en-4alpha-carboxylate + 6 Ferricytochrome b5 + 4 H2O (R12377, EC 1.14.18.10). Catalysed by plant 4,4-dimethylsterol C-4alpha-methyl-monooxygenase: 8062847, 8069599, 8071163, 8077962.
(4) 3beta-Hydroxy-4beta,14alpha-dimethyl-9beta,19-cyclo-5alpha-ergost-24(24(1))-en-4alpha-carboxylate <=> Cycloeucalenone. 3beta-Hydroxy-4beta,14alpha-dimethyl-9beta,19-cyclo-5alpha-ergost-24(24(1))-en-4alpha-carboxylate + NAD+ <=> Cycloeucalenone + NADH + CO2 + H+ (R12371, EC 1.1.1.418). Catalysed by plant 3beta-hydroxysteroid-4alpha-carboxylate 3-dehydrogenase: 110431777, 110431804, 8063889, 8077068, 8077069, 8077070, 8077071, 8077107, 8077112.
(5) Cycloeucalenone <=> Cycloeucalenol. Reaction R12399. No gene is listed for this step.
(6) Cycloeucalenol <=> Obtusifoliol (R03775, EC 5.5.1.9). Catalysed by cycloeucalenol cycloisomerase: 8071249, 8071275.
(7) Obtusifoliol <=> 4alpha-Methyl-5alpha-ergosta-8,14,24(28)-trien-3beta-ol. Obtusifoliol + 3 [Reduced NADPH---hemoprotein reductase] + 3 Oxygen <=> 4alpha-Methyl-5alpha-ergosta-8,14,24(28)-trien-3beta-ol + Formate + 3 [Oxidized NADPH---hemoprotein reductase] + 4 H2O (R05731, EC 1.14.14.154). Catalysed by sterol 14alpha-demethylase: 8054926, 8062049, 8062644, 8062646, 8062647, 8062648, 8062649, 8064404, 8071833, 8074834, 8081764, 8083151, 8084212.
(8) 4alpha-Methyl-5alpha-ergosta-8,14,24(28)-trien-3beta-ol <=> 4alpha-Methylfecosterol. 4alpha-Methyl-5alpha-ergosta-8,14,24(28)-trien-3beta-ol + NADPH + H+ <=> 4alpha-Methylfecosterol + NADP+ (R07483, EC 1.3.1.70). Catalysed by Delta14-sterol reductase: 8059782.
(9) 4alpha-Methylfecosterol <=> 24-Methylenelophenol (R07484, EC 5.3.3.5). Catalysed by cholestenol Delta-isomerase: 8072372, 8085050, 8085052, 8085054.
(10) 24-Methylenelophenol <=> 24-Ethylidenelophenol. S-Adenosyl-L-methionine + 24-Methylenelophenol <=> S-Adenosyl-L-homocysteine + 24-Ethylidenelophenol (R05776, EC 2.1.1.143). Catalysed by 24-methylenesterol C-methyltransferase: 8057407.
(11) 24-Ethylidenelophenol <=> 4alpha-Carboxy-stigmasta-7,24(24(1))-dien-3beta-ol. 24-Ethylidenelophenol + 6 Ferrocytochrome b5 + 3 Oxygen + 6 H+ <=> 4alpha-Carboxy-stigmasta-7,24(24(1))-dien-3beta-ol + 6 Ferricytochrome b5 + 4 H2O (R12379, EC 1.14.18.11). Catalysed by plant 4alpha-monomethylsterol monooxygenase: 8061435.
(12) 4alpha-Carboxy-stigmasta-7,24(24(1))-dien-3beta-ol <=> Avenastenone. 4alpha-Carboxy-stigmasta-7,24(24(1))-dien-3beta-ol + NAD+ <=> Avenastenone + NADH + CO2 + H+ (R12376, EC 1.1.1.418). Catalysed by plant 3beta-hydroxysteroid-4alpha-carboxylate 3-dehydrogenase: 110431777, 110431804, 8063889, 8077068, 8077069, 8077070, 8077071, 8077107, 8077112.
(13) Avenastenone <=> Delta7-Avenasterol. Reaction R12401. No gene is listed for this step.
(14) Delta7-Avenasterol <=> 5-Dehydroavenasterol. Delta7-Avenasterol + 2 Ferrocytochrome b5 + Oxygen + 2 H+ <=> 5-Dehydroavenasterol + 2 Ferricytochrome b5 + 2 H2O (R07486, EC 1.14.19.20). Catalysed by Delta7-sterol 5-desaturase: 8061354.
(15) 5-Dehydroavenasterol <=> Isofucosterol (R07487, EC 1.3.1.21). Catalysed by 7-dehydrocholesterol reductase: 8084478.
(16) Isofucosterol <=> beta-Sitosterol. Isofucosterol + NADPH + H+ <=> beta-Sitosterol + NADP+ (R07488, EC 1.3.1.-). Catalysed by Delta24-sterol reductase: 110431358, 8056247.
(17) From the product of step 9: 24-Methylenelophenol <=> 3beta-Hydroxyergosta-7,24(24(1))-dien-4alpha-carboxylate. 24-Methylenelophenol + 6 Ferrocytochrome b5 + 3 Oxygen + 6 H+ <=> 3beta-Hydroxyergosta-7,24(24(1))-dien-4alpha-carboxylate + 6 Ferricytochrome b5 + 4 H2O (R12378, EC 1.14.18.11). Catalysed by plant 4alpha-monomethylsterol monooxygenase: 8061435.
(18) 3beta-Hydroxyergosta-7,24(24(1))-dien-4alpha-carboxylate <=> Episterone. 3beta-Hydroxyergosta-7,24(24(1))-dien-4alpha-carboxylate + NAD+ <=> Episterone + NADH + CO2 + H+ (R12375, EC 1.1.1.418). Catalysed by plant 3beta-hydroxysteroid-4alpha-carboxylate 3-dehydrogenase: 110431777, 110431804, 8063889, 8077068, 8077069, 8077070, 8077071, 8077107, 8077112.
(19) Episterone <=> Episterol. Reaction R12400. No gene is listed for this step.
(20) Episterol <=> 5-Dehydroepisterol. Episterol + 2 Ferrocytochrome b5 + Oxygen + 2 H+ <=> 5-Dehydroepisterol + 2 Ferricytochrome b5 + 2 H2O (R07491, EC 1.14.19.20). Catalysed by Delta7-sterol 5-desaturase: 8061354.
(21) 5-Dehydroepisterol <=> 24-Methylenecholesterol (R07492, EC 1.3.1.21). Catalysed by 7-dehydrocholesterol reductase: 8084478.
(22) 24-Methylenecholesterol <=> Campesterol. 24-Methylenecholesterol + NADPH + H+ <=> Campesterol + NADP+ (R07493, EC 1.3.1.-). Catalysed by Delta24-sterol reductase: 110431358, 8056247.

Jasmonic acid biosynthesis (module M00113, complete in this genome)
(1) (9Z,12Z,15Z)-Octadecatrienoic acid <=> 13(S)-HPOT. (9Z,12Z,15Z)-Octadecatrienoic acid + Oxygen <=> 13(S)-HPOT (R07869, EC 1.13.11.12). Catalysed by lipoxygenase: 110434540, 8055177, 8065259, 8065835, 8076652, 8082015.
(2) 13(S)-HPOT <=> (9Z,15Z)-(13S)-12,13-Epoxyoctadeca-9,11,15-trienoic acid. 13(S)-HPOT <=> (9Z,15Z)-(13S)-12,13-Epoxyoctadeca-9,11,15-trienoic acid + H2O (R07863, EC 4.2.1.92). Catalysed by hydroperoxide dehydratase: 8056861, 8073759, 8086184.
(3) (9Z,15Z)-(13S)-12,13-Epoxyoctadeca-9,11,15-trienoic acid <=> (9S,13S,15Z)-12-Oxophyto-10,15-dienoate (R03402, EC 5.3.99.6). Catalysed by allene oxide cyclase: 8063218.
(4) (9S,13S,15Z)-12-Oxophyto-10,15-dienoate <=> (9S,13S,15Z)-12-Oxo-10,11-dihydrophyto-15-enoate. (9S,13S,15Z)-12-Oxo-10,11-dihydrophyto-15-enoate + NADP+ <=> (9S,13S,15Z)-12-Oxophyto-10,15-dienoate + NADPH + H+ (R03401, EC 1.3.1.42). Catalysed by 12-oxophytodienoic acid reductase: 110436560, 8068897, 8070772, 8070773, 8070774, 8070775, 8070776, 8080349, 8080350, 8080352, 8080649, 8084222.
(5) (9S,13S,15Z)-12-Oxo-10,11-dihydrophyto-15-enoate <=> OPC8-CoA. ATP + (9S,13S,15Z)-12-Oxo-10,11-dihydrophyto-15-enoate + CoA <=> AMP + Diphosphate + OPC8-CoA (R07887, EC 6.2.1.-). Catalysed by OPC-8:0 CoA ligase 1: 8057422.
(6) OPC8-CoA <=> trans-2-Enoyl-OPC8-CoA. OPC8-CoA + FAD <=> trans-2-Enoyl-OPC8-CoA + FADH2 (R07888, EC 1.3.3.6). Catalysed by acyl-CoA oxidase: 110430258, 110430730, 110435557, 8060086, 8065986, 8071215, 8071364, 8075120.
(7) trans-2-Enoyl-OPC8-CoA => 3-Oxo-OPC8-CoA. 3-Hydroxy-OPC8-CoA <=> trans-2-Enoyl-OPC8-CoA + H2O (R07889, EC 4.2.1.17). Catalysed by enoyl-CoA hydratase/3-hydroxyacyl-CoA dehydrogenase: 110433383, 8059103, 8061917. Alternatively: 3-Hydroxy-OPC8-CoA + NAD+ <=> 3-Oxo-OPC8-CoA + NADH + H+ (R07890, EC 1.1.1.211, 1.1.1.35). Catalysed by enoyl-CoA hydratase/3-hydroxyacyl-CoA dehydrogenase: 110433383, 8059103, 8061917.
(8) 3-Oxo-OPC8-CoA <=> OPC6-CoA. OPC6-CoA + Acetyl-CoA <=> CoA + 3-Oxo-OPC8-CoA (R07891, EC 2.3.1.16). Catalysed by acetyl-CoA acyltransferase 1: 110434686, 8059276.
(9) OPC6-CoA <=> trans-2-Enoyl-OPC6-CoA. OPC6-CoA + FAD <=> trans-2-Enoyl-OPC6-CoA + FADH2 (R07892, EC 1.3.3.6). Catalysed by acyl-CoA oxidase: 110430258, 110430730, 110435557, 8060086, 8065986, 8071215, 8071364, 8075120.
(10) trans-2-Enoyl-OPC6-CoA => 3-Oxo-OPC6-CoA. 3-Hydroxy-OPC6-CoA <=> trans-2-Enoyl-OPC6-CoA + H2O (R07893, EC 4.2.1.17). Catalysed by enoyl-CoA hydratase/3-hydroxyacyl-CoA dehydrogenase: 110433383, 8059103, 8061917. Alternatively: 3-Hydroxy-OPC6-CoA + NAD+ <=> 3-Oxo-OPC6-CoA + NADH + H+ (R07894, EC 1.1.1.211, 1.1.1.35). Catalysed by enoyl-CoA hydratase/3-hydroxyacyl-CoA dehydrogenase: 110433383, 8059103, 8061917.
(11) 3-Oxo-OPC6-CoA <=> OPC4-CoA. OPC4-CoA + Acetyl-CoA <=> CoA + 3-Oxo-OPC6-CoA (R07895, EC 2.3.1.16). Catalysed by acetyl-CoA acyltransferase 1: 110434686, 8059276.
(12) OPC4-CoA <=> trans-2-Enoyl-OPC4-CoA. OPC4-CoA + FAD <=> trans-2-Enoyl-OPC4-CoA + FADH2 (R07896, EC 1.3.3.6). Catalysed by acyl-CoA oxidase: 110430258, 110430730, 110435557, 8060086, 8065986, 8071215, 8071364, 8075120.
(13) trans-2-Enoyl-OPC4-CoA => 3-Oxo-OPC4-CoA. 3-Hydroxy-OPC4-CoA <=> trans-2-Enoyl-OPC4-CoA + H2O (R07897, EC 4.2.1.17). Catalysed by enoyl-CoA hydratase/3-hydroxyacyl-CoA dehydrogenase: 110433383, 8059103, 8061917. Alternatively: 3-Hydroxy-OPC4-CoA + NAD+ <=> 3-Oxo-OPC4-CoA + NADH + H+ (R07898, EC 1.1.1.211, 1.1.1.35). Catalysed by enoyl-CoA hydratase/3-hydroxyacyl-CoA dehydrogenase: 110433383, 8059103, 8061917.
(14) 3-Oxo-OPC4-CoA <=> (+)-7-Isojasmonic acid CoA. (+)-7-Isojasmonic acid CoA + Acetyl-CoA <=> CoA + 3-Oxo-OPC4-CoA (R07899, EC 2.3.1.16). Catalysed by acetyl-CoA acyltransferase 1: 110434686, 8059276.
(15) (+)-7-Isojasmonic acid CoA <=> (+)-7-Isojasmonic acid. Reaction R07902. No gene is listed for this step.

N-glycan precursor biosynthesis (module M00055, complete in this genome)
(1) Dolichyl phosphate <=> N-Acetyl-D-glucosaminyldiphosphodolichol. UDP-N-acetyl-alpha-D-glucosamine + Dolichyl phosphate <=> UMP + N-Acetyl-D-glucosaminyldiphosphodolichol (R05969, EC 2.7.8.15). Catalysed by UDP-N-acetylglucosamine--dolichyl-phosphate N-acetylglucosaminephosphotransferase: 8072260.
(2) N-Acetyl-D-glucosaminyldiphosphodolichol <=> N,N'-Chitobiosyldiphosphodolichol. UDP-N-acetyl-D-glucosamine + N-Acetyl-D-glucosaminyldiphosphodolichol <=> UDP + N,N'-Chitobiosyldiphosphodolichol (R05970, EC 2.4.1.141). Catalysed by beta-1,4-N-acetylglucosaminyltransferase: 8056643, 8064605; beta-1,4-N-acetylglucosaminyltransferase: 8071302, 8079892.
(3) N,N'-Chitobiosyldiphosphodolichol <=> (GlcNAc)2 (Man)1 (PP-Dol)1. GDP-D-mannose + N,N'-Chitobiosyldiphosphodolichol <=> GDP + G00003 (R05972, EC 2.4.1.142). Catalysed by beta-1,4-mannosyltransferase: 8082012.
(4) (GlcNAc)2 (Man)1 (PP-Dol)1 <=> (GlcNAc)2 (Man)2 (PP-Dol)1. GDP-D-mannose + G00003 <=> GDP + G00004 (R05973, EC 2.4.1.132). Catalysed by alpha-1,3/alpha-1,6-mannosyltransferase: 8060461.
(5) (GlcNAc)2 (Man)2 (PP-Dol)1 <=> (GlcNAc)2 (Man)3 (PP-Dol)1. GDP-D-mannose + G00004 <=> GDP + G00005 (R06238, EC 2.4.1.257). Catalysed by alpha-1,3/alpha-1,6-mannosyltransferase: 8060461.
(6) (GlcNAc)2 (Man)3 (PP-Dol)1 <=> (GlcNAc)2 (Man)4 (PP-Dol)1. G00005 + GDP-D-mannose <=> G10526 + GDP (R06127, EC 2.4.1.131). Catalysed by alpha-1,2-mannosyltransferase: 8069702.
(7) (GlcNAc)2 (Man)4 (PP-Dol)1 <=> (GlcNAc)2 (Man)5 (PP-Dol)1. G10526 + GDP-D-mannose <=> G00006 + GDP (R06128, EC 2.4.1.131). Catalysed by alpha-1,2-mannosyltransferase: 8069702.
(8) (GlcNAc)2 (Man)5 (PP-Dol)1 <=> (GlcNAc)2 (Man)6 (PP-Dol)1. Dolichyl phosphate D-mannose + G00006 <=> Dolichyl phosphate + G10595 (R06258, EC 2.4.1.258). Catalysed by alpha-1,3-mannosyltransferase: 8056549.
(9) (GlcNAc)2 (Man)6 (PP-Dol)1 <=> (GlcNAc)2 (Man)7 (PP-Dol)1. Dolichyl phosphate D-mannose + G10595 <=> Dolichyl phosphate + G10596 (R06259, EC 2.4.1.259). Catalysed by alpha-1,2-mannosyltransferase: 8081425.
(10) (GlcNAc)2 (Man)7 (PP-Dol)1 <=> (GlcNAc)2 (Man)8 (PP-Dol)1. Dolichyl phosphate D-mannose + G10596 <=> Dolichyl phosphate + G10597 (R06260, EC 2.4.1.260). Catalysed by alpha-1,6-mannosyltransferase: 8055942.
(11) (GlcNAc)2 (Man)8 (PP-Dol)1 <=> (GlcNAc)2 (Man)9 (PP-Dol)1. Dolichyl phosphate D-mannose + G10597 <=> Dolichyl phosphate + G00007 (R06261, EC 2.4.1.261). Catalysed by alpha-1,2-mannosyltransferase: 8081425.
(12) From the substrate of step 1: Dolichyl phosphate <=> Dolichyl beta-D-glucosyl phosphate. UDP-glucose + Dolichyl phosphate <=> UDP + Dolichyl beta-D-glucosyl phosphate (R01005, EC 2.4.1.117). Catalysed by dolichyl-phosphate beta-glucosyltransferase: 110431840.
(13) Dolichyl beta-D-glucosyl phosphate + (GlcNAc)2 (Man)9 (PP-Dol)1 <=> (Glc)1 (GlcNAc)2 (Man)9 (PP-Dol)1. Dolichyl D-glucosyl phosphate + G00007 <=> Dolichyl phosphate + G10598 (R06262, EC 2.4.1.267). Catalysed by alpha-1,3-glucosyltransferase: 110429710.
(14) (Glc)1 (GlcNAc)2 (Man)9 (PP-Dol)1 <=> (Glc)2 (GlcNAc)2 (Man)9 (PP-Dol)1. Dolichyl D-glucosyl phosphate + G10598 <=> Dolichyl phosphate + G10599 (R06263, EC 2.4.1.265). Catalysed by alpha-1,3-glucosyltransferase: 8078384.
(15) (Glc)2 (GlcNAc)2 (Man)9 (PP-Dol)1 <=> (Glc)3 (GlcNAc)2 (Man)9 (PP-Dol)1. Dolichyl D-glucosyl phosphate + G10599 <=> Dolichyl phosphate + G00008 (R06264, EC 2.4.1.256). Catalysed by alpha-1,2-glucosyltransferase: 110436308.

Monolignol biosynthesis, phenylalanine/tyrosine => monolignol (module M00039, complete in this genome)
(1) L-Phenylalanine <=> trans-Cinnamate. L-Phenylalanine <=> trans-Cinnamate + Ammonia (R00697, EC 4.3.1.24, 4.3.1.25). Catalysed by phenylalanine ammonia-lyase: 8054283, 8062467, 8066166, 8066167, 8066169, 8066170; phenylalanine/tyrosine ammonia-lyase: 8054282, 8074774.
(2) trans-Cinnamate <=> 4-Coumarate. trans-Cinnamate + [Reduced NADPH---hemoprotein reductase] + Oxygen <=> 4-Coumarate + [Oxidized NADPH---hemoprotein reductase] + H2O (R02253, EC 1.14.14.91). Catalysed by trans-cinnamate 4-monooxygenase: 8059757, 8084483, 8085395.
(3) New starting compound: L-Tyrosine <=> 4-Coumarate. L-Tyrosine <=> 4-Coumarate + Ammonia (R00737, EC 4.3.1.25). Catalysed by phenylalanine/tyrosine ammonia-lyase: 8054282, 8074774.
